A KEGG organism pathway
Organism: Salmonella enterica subsp. enterica serovar Typhi Ty2 (Prokaryotes > Bacteria > Enterobacteria > Salmonella)
Genes are placed on KEGG's reference pathway by orthology. The organism may not use every step.

[Reaction sequence 1]
Step 1: UDP-N-acetyl-alpha-D-glucosamine => UDP-3-O-(3-hydroxytetradecanoyl)-N-acetylglucosamine. (3R)-3-Hydroxytetradecanoyl-[acyl-carrier protein] + UDP-N-acetyl-alpha-D-glucosamine <=> Acyl-carrier protein + UDP-3-O-(3-hydroxytetradecanoyl)-N-acetylglucosamine (R04567, EC 2.3.1.129). Catalysed by UDP-N-acetylglucosamine acyltransferase: lpxA (t0229).
Step 2: UDP-3-O-(3-hydroxytetradecanoyl)-N-acetylglucosamine => UDP-3-O-(3-hydroxytetradecanoyl)-D-glucosamine. UDP-3-O-(3-hydroxytetradecanoyl)-N-acetylglucosamine + H2O <=> UDP-3-O-(3-hydroxytetradecanoyl)-D-glucosamine + Acetate (R04587, EC 3.5.1.108). Catalysed by UDP-3-O-[3-hydroxymyristoyl] N-acetylglucosamine deacetylase: lpxC (t0138).
Step 3: UDP-3-O-(3-hydroxytetradecanoyl)-D-glucosamine => UDP-2,3-bis(3-hydroxytetradecanoyl)glucosamine. UDP-3-O-(3-hydroxytetradecanoyl)-D-glucosamine + (3R)-3-Hydroxytetradecanoyl-[acyl-carrier protein] <=> UDP-2,3-bis(3-hydroxytetradecanoyl)glucosamine + Acyl-carrier protein (R04550, EC 2.3.1.191). Catalysed by UDP-3-O-[3-hydroxymyristoyl] glucosamine N-acyltransferase: lpxD (t0227).
Step 4: UDP-2,3-bis(3-hydroxytetradecanoyl)glucosamine => Lipid X. UDP-2,3-bis(3-hydroxytetradecanoyl)glucosamine + H2O <=> UMP + Lipid X (R04549, EC 3.6.1.54). Catalysed by UDP-2,3-diacylglucosamine hydrolase: ybbF (t2326).
Step 5: UDP-2,3-bis(3-hydroxytetradecanoyl)glucosamine + Lipid X => Lipid A disaccharide. UDP-2,3-bis(3-hydroxytetradecanoyl)glucosamine + Lipid X <=> UDP + Lipid A disaccharide (R04606, EC 2.4.1.182). Catalysed by lipid-A-disaccharide synthase: lpxB (t0230).
Step 6: Lipid A disaccharide => 2,3,2'3'-Tetrakis(3-hydroxytetradecanoyl)-D-glucosaminyl-1,6-beta-D-glucosamine 1,4'-bisphosphate. ATP + Lipid A disaccharide <=> ADP + 2,3,2'3'-Tetrakis(3-hydroxytetradecanoyl)-D-glucosaminyl-1,6-beta-D-glucosamine 1,4'-bisphosphate (R04657, EC 2.7.1.130). Catalysed by tetraacyldisaccharide 4'-kinase: lpxK (t1949).
Step 7: 2,3,2'3'-Tetrakis(3-hydroxytetradecanoyl)-D-glucosaminyl-1,6-beta-D-glucosamine 1,4'-bisphosphate => 3-Deoxy-D-manno-octulosonyl-lipid IV(A). 2,3,2'3'-Tetrakis(3-hydroxytetradecanoyl)-D-glucosaminyl-1,6-beta-D-glucosamine 1,4'-bisphosphate + CMP-3-deoxy-D-manno-octulosonate <=> 3-Deoxy-D-manno-octulosonyl-lipid IV(A) + CMP (R04658, EC 2.4.99.12). Catalysed by 3-deoxy-D-manno-octulosonic-acid transferase: kdtA (t3794).
Step 8: 3-Deoxy-D-manno-octulosonyl-lipid IV(A) => KDO2-lipid IVA. 3-Deoxy-D-manno-octulosonyl-lipid IV(A) + CMP-3-deoxy-D-manno-octulosonate <=> KDO2-lipid IVA + CMP (R05074, EC 2.4.99.13). Catalysed by 3-deoxy-D-manno-octulosonic-acid transferase: kdtA.
Step 9: KDO2-lipid IVA => Lauroyl-KDO2-lipid IV(A). Dodecanoyl-[acyl-carrier protein] + KDO2-lipid IVA <=> Lauroyl-KDO2-lipid IV(A) + Acyl-carrier protein (R05146, EC 2.3.1.241). Catalysed by Kdo2-lipid IVA lauroyltransferase/acyltransferase: htrB (t1765).
Step 10: Lauroyl-KDO2-lipid IV(A) => KDO2-lipid A. Tetradecanoyl-[acp] + Lauroyl-KDO2-lipid IV(A) <=> KDO2-lipid A + Acyl-carrier protein (R05075, EC 2.3.1.243). Catalysed by lauroyl-Kdo2-lipid IVA myristoyltransferase: msbB (t0988).

[Further reactions]
- 1-Dephospho-KDO2-lipid A => 1-PEtN-KDO2-lipid A. Phosphatidylethanolamine + 1-Dephospho-KDO2-lipid A <=> Diacylglycerol + 1-PEtN-KDO2-lipid A (R12202, EC 2.7.8.43). Catalysed by lipid A ethanolaminephosphotransferase: t4200.
- 4'-Dephosphorylated 1-PEtN-KDO-lipid A => H. pylori KDO-lipid A. 4'-Dephosphorylated 1-PEtN-KDO-lipid A + H2O <=> H. pylori KDO-lipid A + (R)-3-(Tetradecanoyloxy)hexadecanoic acid (R12204, EC 3.1.1.-). Catalysed by lipid A 3-O-deacylase: t1208.
- Undecaprenyl phosphate alpha-L-Ara4N + 2,3,2'3'-Tetrakis(3-hydroxytetradecanoyl)-D-glucosaminyl-1,6-beta-D-glucosamine 1,4'-bisphosphate => Lipid IIA. Undecaprenyl phosphate alpha-L-Ara4N + 2,3,2'3'-Tetrakis(3-hydroxytetradecanoyl)-D-glucosaminyl-1,6-beta-D-glucosamine 1,4'-bisphosphate <=> Lipid IIA + di-trans,poly-cis-Undecaprenyl phosphate (R09773, EC 2.4.2.43). Catalysed by 4-amino-4-deoxy-L-arabinose transferase: pqaB (t0562).
- Lipid IIA => Lipid IIB. Palmitoylphosphatidylcholine + Lipid IIA <=> 2-Acyl-sn-glycero-3-phosphocholine + Lipid IIB (R12206, EC 2.3.1.251). Catalysed by lipid IVA palmitoyltransferase: pagP (t2239).
- 2,3,2'3'-Tetrakis(3-hydroxytetradecanoyl)-D-glucosaminyl-1,6-beta-D-glucosamine 1,4'-bisphosphate => Lipid IVB. Palmitoylphosphatidylcholine + 2,3,2'3'-Tetrakis(3-hydroxytetradecanoyl)-D-glucosaminyl-1,6-beta-D-glucosamine 1,4'-bisphosphate <=> 2-Acyl-sn-glycero-3-phosphocholine + Lipid IVB (R12187, EC 2.3.1.251). Catalysed by lipid IVA palmitoyltransferase: pagP.
- Lipid IVB => Deacyl-lipid IVB. Lipid IVB + H2O <=> Deacyl-lipid IVB + (R)-3-Hydroxymyristic acid (R12198, EC 3.1.1.-). Catalysed by lipid A 3-O-deacylase: t0619.
- Undecaprenyl phosphate alpha-L-Ara4N + Lipid IVB => Lipid IIB. Undecaprenyl phosphate alpha-L-Ara4N + Lipid IVB <=> Lipid IIB + di-trans,poly-cis-Undecaprenyl phosphate (R12207, EC 2.4.2.43). Catalysed by 4-amino-4-deoxy-L-arabinose transferase: pqaB.
- 2,3,2'3'-Tetrakis(3-hydroxytetradecanoyl)-D-glucosaminyl-1,6-beta-D-glucosamine 1,4'-bisphosphate => Deacyl-lipid IVA. 2,3,2'3'-Tetrakis(3-hydroxytetradecanoyl)-D-glucosaminyl-1,6-beta-D-glucosamine 1,4'-bisphosphate + H2O <=> Deacyl-lipid IVA + (R)-3-Hydroxymyristic acid (R12199, EC 3.1.1.-). Catalysed by lipid A 3-O-deacylase: t0619.
- Deacyl-lipid IVA => Deacyl-lipid IVB. Palmitoylphosphatidylcholine + Deacyl-lipid IVA <=> 2-Acyl-sn-glycero-3-phosphocholine + Deacyl-lipid IVB (R12200, EC 2.3.1.251). Catalysed by lipid IVA palmitoyltransferase: pagP.
- KDO2-lipid IVA => (9Z)-Hexadec-9-enoyl-KDO2-lipid IV(A). Hexadecenoyl-[acyl-carrier protein] + KDO2-lipid IVA <=> (9Z)-Hexadec-9-enoyl-KDO2-lipid IV(A) + Acyl-carrier protein (R10906, EC 2.3.1.242). Catalysed by KDO2-lipid IV(A) palmitoleoyltransferase: t0457.
- (9Z)-Hexadec-9-enoyl-KDO2-lipid IV(A) => Palmitoleoyl-myristoyl-KDO2-lipid A. Tetradecanoyl-[acp] + (9Z)-Hexadec-9-enoyl-KDO2-lipid IV(A) <=> Palmitoleoyl-myristoyl-KDO2-lipid A + Acyl-carrier protein (R12197, EC 2.3.1.243). Catalysed by lauroyl-Kdo2-lipid IVA myristoyltransferase: msbB.
- Undecaprenyl phosphate alpha-L-Ara4N + KDO2-lipid A => alpha-Kdo-(2->4)-alpha-Kdo-(2->6)-[4-P-L-Ara4N]-lipid A. KDO2-lipid A + Undecaprenyl phosphate alpha-L-Ara4N <=> alpha-Kdo-(2->4)-alpha-Kdo-(2->6)-[4-P-L-Ara4N]-lipid A + di-trans,poly-cis-Undecaprenyl phosphate (R09781, EC 2.4.2.43). Catalysed by 4-amino-4-deoxy-L-arabinose transferase: pqaB.
- KDO2-lipid A => KDO2-lipid A 1-diphosphate. di-trans,poly-cis-Undecaprenyl diphosphate + KDO2-lipid A <=> di-trans,poly-cis-Undecaprenyl phosphate + KDO2-lipid A 1-diphosphate (R11186, EC 2.7.4.29). Catalysed by Kdo2-lipid A phosphotransferase: t0642.
- KDO2-lipid A => PEtN-KDO2-lipid A. Phosphatidylethanolamine + KDO2-lipid A <=> 1,2-Diacyl-sn-glycerol + PEtN-KDO2-lipid A (R11204, EC 2.7.8.42). Catalysed by KDO II ethanolaminephosphotransferase: yhjW (t3879).
- KDO2-lipid A => KDO2-lipid A 1-(2-aminoethyl diphosphate). Phosphatidylethanolamine + KDO2-lipid A <=> Diacylglycerol + KDO2-lipid A 1-(2-aminoethyl diphosphate) (R11555, EC 2.7.8.43). Catalysed by lipid A ethanolaminephosphotransferase: t4200.
- KDO2-lipid A 1-(2-aminoethyl diphosphate) => KDO2-lipid A 1,4'-bis(2-aminoethyl diphosphate). Phosphatidylethanolamine + KDO2-lipid A 1-(2-aminoethyl diphosphate) <=> Diacylglycerol + KDO2-lipid A 1,4'-bis(2-aminoethyl diphosphate) (R11557, EC 2.7.8.43). Catalysed by lipid A ethanolaminephosphotransferase: t4200.
- KDO2-lipid A => 3'-O-Deacylated KDO2-lipid A. KDO2-lipid A + H2O <=> 3'-O-Deacylated KDO2-lipid A + (R)-3-(Tetradecanoyloxy)tetradecanoic acid (R12196, EC 3.1.1.-). Catalysed by lipid A 3-O-deacylase: t1208.
- KDO2-lipid A => (S)-2-Hydroxymyristate-modified lipid A. KDO2-lipid A + 2-Oxoglutarate + Oxygen <=> (S)-2-Hydroxymyristate-modified lipid A + Succinate + CO2 (R12210, EC 1.14.11.-). Catalysed by beta-hydroxylase: t4193.
- KDO2-lipid A => C16-KDO2-lipid A. Palmitoylphosphatidylcholine + KDO2-lipid A <=> 2-Acyl-sn-glycero-3-phosphocholine + C16-KDO2-lipid A (R12211, EC 2.3.1.251). Catalysed by lipid IVA palmitoyltransferase: pagP.
- Octadecanoyl-[acyl-carrier protein] + H. pylori KDO2-lipid IVA <=> Stearoyl-KDO2-lipid IVA + Acyl-carrier protein (R12193, EC 2.3.1.-). Catalysed by Kdo2-lipid IVA lauroyltransferase/acyltransferase: htrB.
- 3-Deoxy-D-manno-octulosonyl-lipid IV(A) + CMP-3-deoxy-D-manno-octulosonate <=> Di[3-deoxy-D-manno-octulosonyl]-lipid IV(A) + CMP (R06285, EC 2.4.99.13). Catalysed by 3-deoxy-D-manno-octulosonic-acid transferase: kdtA.

[Other genes on the map]
- waaC (t3807): lipopolysaccharide heptosyltransferase-1 [K02841; EC 2.4.99.23]
- waaF (t3808): ADP-heptose-LPS heptosyltransferase II [K02843; EC 2.4.99.24]
- waaP (t3797): lipopolysaccharide core biosynthesis protein [K02848; EC 2.7.1.235]
- yijP (t3506): putative membrane protein [K19353; EC 2.7.8.-]
- waaQ (t3795): lipopolysaccharide core biosynthesis protein [K02849; EC 2.4.99.25]
- t3812: putative glycosyl transferase [K19354; EC 2.4.1.-]
- waaY (t3803): lipopolysaccharide core biosynthesis protein [K02850; EC 2.7.1.-]
- waaZ (t3804): lipopolysaccharide core biosynthesis protein RfaZ [K12981; EC 2.4.99.-]
- waaG (t3796): lipopolysaccharide core biosynthesis protein [K02844; EC 2.4.1.-]
- waaB (t3800): lipopolysaccharide 1,6-galactosyltransferase [K02840; EC 2.4.1.-]
- waaK (t3805): lipopolysaccharide 1,2-N-acetylglucosaminetransferase [K03280; EC 2.4.1.56]
- waaI (t3801): lipopolysaccharide 1,3-galactosyltransferase [K03278; EC 2.4.1.44]
- waaJ (t3802): lipopolysaccharide 1,2-glucosyltransferase [K03279; EC 2.4.1.58]
- waaL (t3806): O-antigen ligase [K02847; EC 2.4.99.26]

[Compounds on the reference map, across all species]
UDP-N-acetyl-alpha-D-glucosamine; D-Ribulose 5-phosphate; Acyl-carrier protein; D-Arabinose 5-phosphate; 3-Deoxy-D-manno-octulosonate; Octadecanoyl-[acyl-carrier protein]; CMP-3-deoxy-D-manno-octulosonate; 3-Deoxy-D-manno-octulosonate 8-phosphate; UDP-2,3-bis(3-hydroxytetradecanoyl)glucosamine; UDP-3-O-(3-hydroxytetradecanoyl)-N-acetylglucosamine; Lipid X; 2,3,2'3'-Tetrakis(3-hydroxytetradecanoyl)-D-glucosaminyl-1,6-beta-D-glucosamine 1,4'-bisphosphate; Lipid A disaccharide; Dodecanoyl-[acyl-carrier protein]; Sedoheptulose 7-phosphate; Tetradecanoyl-[acp]; UDP-3-O-(3-hydroxytetradecanoyl)-D-glucosamine; 3-Deoxy-D-manno-octulosonyl-lipid IV(A); KDO2-lipid IVA; KDO2-lipid A; Lauroyl-KDO2-lipid IV(A); ADP-D-glycero-beta-D-manno-heptose; ADP-L-glycero-beta-D-manno-heptose; D-glycero-beta-D-manno-Heptose 7-phosphate; D-glycero-beta-D-manno-Heptose 1-phosphate; D-glycero-beta-D-manno-Heptose 1,7-bisphosphate; 4-O-Phospho-alpha-Kdo-(2->6)-lipid IVA; D-glycero-alpha-D-manno-Heptose 7-phosphate; D-glycero-alpha-D-manno-Heptose 1,7-bisphosphate; D-glycero-alpha-D-manno-Heptose 1-phosphate; GDP-D-glycero-alpha-D-manno-heptose; Lipid IIA; alpha-Kdo-(2->4)-alpha-Kdo-(2->6)-[4-P-L-Ara4N]-lipid A; (9Z)-Hexadec-9-enoyl-KDO2-lipid IV(A); KDO2-lipid A 1-diphosphate; PEtN-KDO2-lipid A; KDO2-lipid A 1-(2-aminoethyl diphosphate); KDO2-lipid A 1,4'-bis(2-aminoethyl diphosphate); Lipid IVB; Deacyl-lipid IVB; Deacyl-lipid IVA; H. pylori KDO2-lipid A; Palmitoleoyl-myristoyl-KDO2-lipid A; 3'-O-Deacylated KDO2-lipid A; C16-KDO2-lipid A; 1-Dephospho-KDO2-lipid A; 1-PEtN-KDO2-lipid A; 1-PEtN-KDO-lipid A; 4'-Dephosphorylated 1-PEtN-KDO-lipid A; H. pylori KDO-lipid A; Stearoyl-KDO2-lipid IVA; Lipid IIB; (S)-2-Hydroxymyristate-modified lipid A; H. pylori KDO2-lipid IVA

Name of this pathway: Lipopolysaccharide biosynthesis - Salmonella enterica subsp. enterica serovar Typhi Ty2
KEGG pathway stt00540
Class: Metabolism > Glycan biosynthesis and metabolism

Lipopolysaccharide (LPS) is the major component of the outer membrane of Gram-negative bacteria consisting of three domains: a hydrophobic anchor called lipid A, a non-repeating core oligosaccharide (OS) and a repetitive glycan polymer called O-antigen or O-polysaccharide (O-PS). The enzymes for the biosynthesis of lipid A are well conserved among Gram-negative bacterial species. The core OS connecting lipid A with O-antigen is divided into inner and outer parts. Five core types, K-12 and R1-R4, are identified in Escherichia coli, with the common inner part composed of Kdo (ketodeoxyoctulosonic acid) and Hep (heptose) residues and the outer part made of various sugar residues. O-antigen is the most variable part used for serotyping of pathogenic Escherichia coli, where about 170 types are known. All three domains are involved in toxicity, pathogenicity, antimicrobial resistance and other activities.

[Modules complete in this genome]
- KDO2-lipid A biosynthesis, Raetz pathway, LpxL-LpxM type (M00060)

[Related pathways]
- Pentose phosphate pathway; Amino sugar and nucleotide sugar metabolism
